AGORA2 Salmonella enterica subsp enterica serovar Enteritidis str CVM 76 3618: Terpenoid backbone biosynthesis
Organism: Salmonella enterica subsp enterica serovar Enteritidis str CVM 76 3618
15 reactions and 9 genes.

reaction | equation | compartment | EC | gene rule | PMID
DXPS: 1-deoxy-D-xylulose 5-phosphate synthase | Glyceraldehyde 3-phosphate + H+ + Pyruvate → CO2 + 1-deoxy-D-xylulose 5-phosphate | cytosol | 4.1.3.37 | 925129.3.4376.peg | -
DXPRIr: 1-deoxy-D-xylulose reductoisomerase, reversible | 1-deoxy-D-xylulose 5-phosphate + H+ + NADPH ⇌ 2-C-methyl-D-erythritol 4-phosphate + NADP+ | cytosol | 1.1.1.267 | SEEE3618_RS42860 | -
MEPCT: 2-C-methyl-D-erythritol 4-phosphate cytidylyltransferase | 2-C-methyl-D-erythritol 4-phosphate + CTP + H+ → 4-(cytidine 5-diphospho)-2-C-methyl-D-erythritol + Diphosphate | cytosol | 2.7.7.60 | SEEE3618_RS34980 | -
CDPMEK: 4-(cytidine 5-diphospho)-2-C-methyl-D-erythritol kinase | 4-(cytidine 5-diphospho)-2-C-methyl-D-erythritol + ATP → 2-phospho-4-(cytidine 5-diphospho)-2-C-methyl-D-erythritol + ADP + H+ | cytosol | 2.7.1.148 | SEEE3618_RS33335 | -
MECDPS: 2-C-methyl-D-erythritol 2,4-cyclodiphosphate synthase | 2-phospho-4-(cytidine 5-diphospho)-2-C-methyl-D-erythritol → 2-C-methyl-D-erythritol 2,4-cyclodiphosphate + CMP | cytosol | 4.6.1.12 | SEEE3618_RS34975 | -
MECDPDH2: 2C-methyl-D-erythritol 2,4 cyclodiphosphate dehydratase | 2-C-methyl-D-erythritol 2,4-cyclodiphosphate + NADH → 1-hydroxy-2-methyl-2-(E)-butenyl 4-diphosphate + H2O + NAD+ | cytosol | 1.17.7.1 | SEEE3618_RS39440 | -
DMPPS: 1-hydroxy-2-methyl-2-(E)-butenyl 4-diphosphate reductase (dmpp) | 1-hydroxy-2-methyl-2-(E)-butenyl 4-diphosphate + H+ + NADH → Dimethylallyl diphosphate + H2O + NAD+ | cytosol | 1.17.1.2 | SEEE3618_RS32095 | -
DMPPS2r: 4-hydroxy-3-methylbut-2-enyl diphosphate reductase (NADP), reversible | 1-hydroxy-2-methyl-2-(E)-butenyl 4-diphosphate + H+ + NADPH ⇌ Dimethylallyl diphosphate + H2O + NADP+ | cytosol | 1.17.1.2 | SEEE3618_RS32095 | -
IPDPS: 1-hydroxy-2-methyl-2-(E)-butenyl 4-diphosphate reductase (ipdp) | 1-hydroxy-2-methyl-2-(E)-butenyl 4-diphosphate + H+ + NADH → H2O + Isopentenyl diphosphate + NAD+ | cytosol | 1.17.1.2 | SEEE3618_RS32095 | -
GGTT: geranylgeranyltranstransferase | 2-trans,6-trans,10-trans-geranylgeranyl diphosphate(3-) + Isopentenyl diphosphate → all-trans-Pentaprenyl diphosphate + Diphosphate | cytosol | 2.5.1.81 | SEEE3618_RS26760 | -
PPTT: trans-pentaprenyltranstransferase | Isopentenyl diphosphate + all-trans-Pentaprenyl diphosphate → all-trans-Hexaprenyl diphosphate + Diphosphate | cytosol | 2.5.1.90 | SEEE3618_RS26760 | -
HEXTT: trans-hexaprenyltranstransferase | all-trans-Hexaprenyl diphosphate + Isopentenyl diphosphate → all-trans-Heptaprenyl diphosphate + Diphosphate | cytosol | 2.5.1.30 | SEEE3618_RS26760 | -
HETT: all-trans-Heptaprenyltransferase | all-trans-Heptaprenyl diphosphate + Isopentenyl diphosphate → all-trans-Octaprenyl diphosphate + Diphosphate | cytosol | 2.5.1.90 | SEEE3618_RS26760 | -
IPDPS2: isopentenyl-diphosphateNAD(P)+ oxidoreductase | 1-hydroxy-2-methyl-2-(E)-butenyl 4-diphosphate + H+ + NADPH → H2O + Isopentenyl diphosphate + NADP+ | cytosol | 1.17.1.2 | SEEE3618_RS32095 | -
SDPNPT: solanesyl-diphosphate:4-hydroxybenzoate nonaprenyltransferase | 4-hydroxybenzoate + all-trans-Nonaprenyl diphosphate; solanesyl diphosphate ⇌ Nonaprenyl-4-hydroxybenzoate + Diphosphate | cytosol | - | SEEE3618_RS43575 | -

Genes: SEEE3618_RS33335, SEEE3618_RS32095, SEEE3618_RS42860, 925129.3.4376.peg, SEEE3618_RS26760, SEEE3618_RS39440, SEEE3618_RS34975, SEEE3618_RS34980, SEEE3618_RS43575